One subsystem of AGORA2 Enterococcus faecalis UAA409, a genome-scale metabolic model of Enterococcus faecalis UAA409, version 2.01: 4 reactions and 5 genes.

reaction | equation | compartment | EC | gene rule | PMID
Dimethylallyltranstransferase | Dimethylallyl diphosphate + Isopentenyl diphosphate -> Geranyl diphosphate + Diphosphate | cytosol | 2.5.1.1 | unknown genes and UIU_RS07085 | -
Geranyltranstransferase | Geranyl diphosphate + Isopentenyl diphosphate -> Farnesyl diphosphate + Diphosphate | cytosol | 2.5.1.10 | UIU_RS07085 and unknown genes | -
Farnesyltranstransferase | Farnesyl diphosphate + Isopentenyl diphosphate -> 2-trans,6-trans,10-trans-geranylgeranyl diphosphate(3-) + Diphosphate | cytosol | 2.5.1.29 | (UIU_RS12265 or UIU_RS03725) or UIU_RS03730 | -
Farnesyltranstransferase (Trans, Trans, Cis-Geranylgeranyl Diphosphate-Generating) | Farnesyl diphosphate + Isopentenyl diphosphate -> Diphosphate + trans,trans,cis-Geranylgeranyl diphosphate | cytosol | 2.5.1.- | UIU_RS13700 | -

Genes: UIU_RS07085, UIU_RS12265, UIU_RS03725, UIU_RS03730, UIU_RS13700

Subsystem: Cholesterol metabolism